One subsystem of AGORA2 Escherichia coli KTE208, a genome-scale metabolic model of Escherichia coli KTE208, version 2.01: 17 reactions and 24 genes.

1. 5aizc decarboxylase, EC 4.1.1.21
   5-amino-1-(5-phospho-D-ribosyl)imidazole-4-carboxylate + H+ => 5-amino-1-(5-phospho-D-ribosyl)imidazole + CO2  (cytosol)
   Genes: (A15Q_RS20725 and A15Q_RS20730) or A15Q_RS20730 or A15Q_RS20725
   MetaNetX MNXR81638

2. 5-Hydroxyisourate amidohydrolase
   5-Hydroxyisourate + H2O <=> 5-Hydroxy-2-oxo-4-ureido-2,5-dihydro-1H-imidazole-5-carboxylate + H+  (cytosol)
   Genes: WP_000126528.1 or A15Q_RS17715

3. Adenosine Deaminase, EC 3.5.4.4
   Adenosine + H2O + H+ => Inosine + Ammonium  (cytosol)
   Genes: WP_000567490.1 or A15Q_RS14610
   Rhea 24411; KEGG R01560; MetaNetX MNXR95432

4. Purine-Nucleoside Phosphorylase (Inosine), EC 2.4.2.1, 2.4.2.15
   Inosine + phosphate <=> Hypoxanthine + alpha-D-Ribose 1-phosphate  (cytosol)
   Genes: A15Q_RS23490 or WP_000224877.1
   Rhea 27649; KEGG R01863; MetaNetX MNXR103347

5. Purine-Nucleoside Phosphorylase (Deoxyinosine), EC 2.4.2.1, 2.4.2.4
   Deoxyinosine + phosphate <=> 2-Deoxy-D-ribose 1-phosphate + Hypoxanthine  (cytosol)
   Genes: A15Q_RS23490 or WP_000224877.1
   Rhea 27753; KEGG R02748; MetaNetX MNXR103348

6. Purine-Nucleoside Phosphorylase (Deoxyadenosine), EC 2.4.2.1
   2-deoxyadenosine + phosphate <=> 2-Deoxy-D-ribose 1-phosphate + Adenine  (cytosol)
   Genes: A15Q_RS23490 or WP_000224877.1
   Rhea 27745; KEGG R02557; MetaNetX MNXR103344

7. Purine-Nucleoside Phosphorylase (Deoxyguanosine), EC 2.4.2.1, 2.4.2.4
   Deoxyguanosine + phosphate <=> 2-Deoxy-D-ribose 1-phosphate + Guanine  (cytosol)
   Genes: A15Q_RS23490 or WP_000224877.1
   Rhea 27741; KEGG R01969; MetaNetX MNXR103346

8. Guanine Deaminase, EC 3.5.4.3
   Guanine + H2O + H+ => Ammonium + Xanthine  (cytosol)
   Genes: (WP_001377034.1 or A15Q_RS08135) or (A15Q_RS14610 or WP_000567490.1)
   Rhea 14668; KEGG R01676; MetaNetX MNXR100464

9. Xanthine phosphoribosyltransferase, reversible, EC 2.4.2.22, 2.4.2.8
   Diphosphate + Xanthosine 5-phosphate <=> 5-Phospho-alpha-D-ribose 1-diphosphate + Xanthine  (cytosol)
   Genes: A15Q_RS22785 or A15Q_RS21910 or WP_001291990.1
   MetaNetX MNXR70076

10. Xanthine:NAD+ Oxidoreductase, EC 1.17.1.4
   H2O + NAD+ + Xanthine => H+ + NADH + Urate  (cytosol)
   Genes: A15Q_RS21850 or (A15Q_RS08220 and A15Q_RS08215 and A15Q_RS08210)
   MetaNetX MNXR5348

11. Purine-Nucleoside Phosphorylase (Guanosine), EC 2.4.2.1, 2.4.2.15
   Guanosine + phosphate <=> Guanine + alpha-D-Ribose 1-phosphate  (cytosol)
   Genes: A15Q_RS23490 or WP_000224877.1
   Rhea 13236; KEGG R02147; MetaNetX MNXR103345

12. Purine nucleoside:orthophosphate ribosyltransferase
   Nebularine + phosphate <=> Purine + alpha-D-Ribose 1-phosphate  (cytosol)
   Genes: WP_000224877.1

13. adenosine hydrolase, EC 3.2.2.8
   Adenosine + H2O => Adenine + D-ribose  (cytosol)
   Genes: A15Q_RS23240 or A15Q_RS11705
   MetaNetX MNXR68287

14. allantoinase, EC 3.5.2.5
   Allantoin + H2O => allantoate + H+  (cytosol)
   Genes: A15Q_RS20780
   MetaNetX MNXR81659

15. 5-Nucleotidase (IMP), EC 3.1.3.5, 3.1.3.99
   H2O + IMP => Inosine + phosphate  (cytosol)
   Genes: A15Q_RS20940 or A15Q_RS02300
   Rhea 27721; KEGG R01126; MetaNetX MNXR102030

16. ureidoglycolate dehydrogenase, EC 1.1.1.154
   NAD+ + (-)-Ureidoglycolate => H+ + NADH + Oxalureate  (cytosol)
   Genes: (A15Q_RS20755 or WP_000703947.1) or (WP_000703947.1 or A15Q_RS20755)
   MetaNetX MNXR5296

17. (S)-urdglyc[c]:nad[c]P+ oxidoreductase, EC 1.1.1.154
   NADP+ + (-)-Ureidoglycolate <=> H+ + NADPH + Oxalureate  (cytosol)
   Genes: (WP_000703947.1 or A15Q_RS20755) or (WP_000703947.1 or A15Q_RS20755)
   MetaNetX MNXR6856

Genes: A15Q_RS20725, A15Q_RS20730, WP_000126528.1, A15Q_RS17715, WP_000567490.1, A15Q_RS14610, A15Q_RS23240, A15Q_RS11705, A15Q_RS20780, WP_001377034.1, A15Q_RS08135, A15Q_RS20940, A15Q_RS02300, WP_000224877.1, A15Q_RS23490, A15Q_RS20755, WP_000703947.1, A15Q_RS22785, A15Q_RS21910, WP_001291990.1, A15Q_RS21850, A15Q_RS08220, A15Q_RS08215, A15Q_RS08210

Subsystem: Purine catabolism